Sulfadiazine-degrading microbial community (Dengtongchu/Community_gsmm): Peptidoglycan biosynthesis
Organism: an organism or community that the file does not name
6 reactions and 4 genes.
The model file names no subsystems; reactions are grouped by the subsystem or pathway that their identifiers have in BiGG, VMH, KEGG or MetaCyc, so a group may be only a fragment of its pathway.

1. Phospho-N-acetylmuramoyl-pentapeptide-transferase (meso-2,6-diaminopimelate) (PAPPT3_Leucobacter_sp__isolate_H4), EC 2.7.8.13
   Undecaprenyl phosphate + UDP-N-acetylmuramoyl-L-alanyl-D-glutamyl-meso-2,6-diaminopimeloyl-D-alanyl-D-alanine -> Undecaprenyl-diphospho-N-acetylmuramoyl-L-alanyl-D-glutamyl-meso-2,6-diaminopimeloyl-D-alanyl-D-alanine + UMP  (cytosol)
   Genes: G_XPP25430_1

2. UDP-N-acetylglucosamine-N-acetylmuramyl-(pentapeptide)pyrophosphoryl-undecaprenol N-acetylglucosamine transferase (UAGPT3_Leucobacter_sp__isolate_H4), EC 2.4.1.227
   UDP-N-acetyl-D-glucosamine + Undecaprenyl-diphospho-N-acetylmuramoyl-L-alanyl-D-glutamyl-meso-2,6-diaminopimeloyl-D-alanyl-D-alanine -> H+ + Undecaprenyl-diphospho-N-acetylmuramoyl-(N-acetylglucosamine)-L-ala-D-glu-meso-2,6-diaminopimeloyl-D-ala-D-ala + UDP  (cytosol)
   Genes: G_XPP25433_1

3. UDP-N-acetylglucosamine-N-acetylmuramyl-(pentapeptide)pyrophosphoryl-undecaprenol N-acetylglucosamine transferase (UAGPT2_Leucobacter_sp__isolate_H4), EC 2.4.1.227
   Undecaprenyl-diphospho-N-acetylmuramoyl-L-alanyl-gamma-D-glutamyl-L-lysyl-D-alanyl-D-alanine + UDP-N-acetyl-D-glucosamine -> H+ + Undecaprenyl-diphospho-N-acetylmuramoyl-(N-acetylglucosamine)-L-alanyl-gamma-D-glutamyl-L-lysyl-D-alanyl-D-alanine + UDP  (cytosol)
   Genes: G_XPP25433_1

4. Phospho-N-acetylmuramoyl-pentapeptide-transferase (meso-2,6-diaminopimelate) (PAPPT3_Nocardioides_sp__T5), EC 2.7.8.13
   Undecaprenyl phosphate + UDP-N-acetylmuramoyl-L-alanyl-D-glutamyl-meso-2,6-diaminopimeloyl-D-alanyl-D-alanine -> Undecaprenyl-diphospho-N-acetylmuramoyl-L-alanyl-D-glutamyl-meso-2,6-diaminopimeloyl-D-alanyl-D-alanine + UMP  (cytosol)
   Genes: G_XPB92915_1

5. UDP-N-acetylglucosamine-N-acetylmuramyl-(pentapeptide)pyrophosphoryl-undecaprenol N-acetylglucosamine transferase (UAGPT3_Nocardioides_sp__T5), EC 2.4.1.227
   UDP-N-acetyl-D-glucosamine + Undecaprenyl-diphospho-N-acetylmuramoyl-L-alanyl-D-glutamyl-meso-2,6-diaminopimeloyl-D-alanyl-D-alanine -> H+ + Undecaprenyl-diphospho-N-acetylmuramoyl-(N-acetylglucosamine)-L-ala-D-glu-meso-2,6-diaminopimeloyl-D-ala-D-ala + UDP  (cytosol)
   Genes: G_XPB92912_1

6. UDP-N-acetylglucosamine-N-acetylmuramyl-(pentapeptide)pyrophosphoryl-undecaprenol N-acetylglucosamine transferase (UAGPT2_Nocardioides_sp__T5), EC 2.4.1.227
   Undecaprenyl-diphospho-N-acetylmuramoyl-L-alanyl-gamma-D-glutamyl-L-lysyl-D-alanyl-D-alanine + UDP-N-acetyl-D-glucosamine -> H+ + Undecaprenyl-diphospho-N-acetylmuramoyl-(N-acetylglucosamine)-L-alanyl-gamma-D-glutamyl-L-lysyl-D-alanyl-D-alanine + UDP  (cytosol)
   Genes: G_XPB92912_1

Genes: G_XPP25430_1, G_XPP25433_1, G_XPB92915_1, G_XPB92912_1